One subsystem of model_acaldus_new (ruirnunes/MicrobialCommunity), a genome-scale metabolic model of an organism or community that the file does not name: 7 reactions and 6 genes.

1. Acyl phosphate + sn-Glycerol 3-phosphate <=> 1-Acyl-sn-glycerol 3-phosphate + Orthophosphate, EC 2.3.1.275
   sn-Glycerol 3-phosphate + Acyl phosphate <-> 1-Acyl-sn-glycerol 3-phosphate + Orthophosphate  (inside)
   Genes: AEK59424

2. CTP + Phosphatidate <=> Diphosphate + CDP-diacylglycerol, EC 2.7.7.41
   Phosphatidate + CTP <-> Diphosphate + CDP-diacylglycerol  (inside)
   Genes: AEK57495

3. CDP-diacylglycerol + sn-Glycerol 3-phosphate <=> CMP + Phosphatidylglycerophosphate, EC 2.7.8.5
   sn-Glycerol 3-phosphate + CDP-diacylglycerol <-> CMP + Phosphatidylglycerophosphate  (inside)
   Genes: AEK58469

4. CDP-diacylglycerol + L-Serine <=> CMP + Phosphatidylserine, EC 2.7.8.8
   L-Serine + CDP-diacylglycerol <-> CMP + Phosphatidylserine  (inside)
   Genes: AEK58410

5. Phosphatidylserine <=> Phosphatidylethanolamine + CO2, EC 4.1.1.65
   Phosphatidylserine <-> Phosphatidylethanolamine + CO2  (inside)
   Genes: AEK58411

6. sn-Glycerol 3-phosphate + NADP+ <=> Glycerone phosphate + NADPH + H+, EC 1.1.1.94
   sn-Glycerol 3-phosphate + NADP+ <-> H+ + Glycerone phosphate + NADPH  (inside)
   Genes: AEK57387

7. sn-Glycerol 3-phosphate + NAD+ <=> Glycerone phosphate + NADH + H+, EC 1.1.1.8, 1.1.1.94
   sn-Glycerol 3-phosphate + NAD+ <-> H+ + Glycerone phosphate + NADH  (inside)
   Genes: AEK57387

Subsystem: Glycerophospholipid metabolism